Steroid hormone biosynthesis in Toxoplasma gondii ME49
Subsystem of model_Tgondii_diamond (BioSystemsUM/merlinv4_paper), a genome-scale metabolic model of Toxoplasma gondii ME49. It holds 19 reactions and 4 genes.

reaction | equation | compartment | EC | gene rule | PMID
R02353__in: Estradiol-17beta + NADP+ <=> Estrone + NADPH + H+ | NADP+ + Estradiol-17beta <=> H+ + Estrone + NADPH | inside | 1.1.1.62, 1.1.1.51 | TGME49_253960 | -
R02352__in: Estradiol-17beta + NAD+ <=> Estrone + NADH + H+ | NAD+ + Estradiol-17beta <=> H+ + Estrone + NADH | inside | 1.1.1.62, 1.1.1.51 | TGME49_253960 | -
R02354__in: Estrone + H+ + Oxygen + NADH <=> 2-Hydroxyestrone + NAD+ + H2O | Oxygen + H+ + Estrone + NADH <=> H2O + 2-Hydroxyestrone + NAD+ | inside | 1.14.14.1 | TGME49_288210 or TGME49_315770 | -
R02355__in: Estrone + H+ + Oxygen + NADPH <=> 2-Hydroxyestrone + NADP+ + H2O | Oxygen + H+ + Estrone + NADPH <=> H2O + 2-Hydroxyestrone + NADP+ | inside | 1.14.14.1 | TGME49_315770 or TGME49_288210 | -
R02356__in: Estrone + H+ + Oxygen + NADPH <=> 16alpha-Hydroxyestrone + NADP+ + H2O | Oxygen + H+ + Estrone + NADPH <=> H2O + 16alpha-Hydroxyestrone + NADP+ | inside | 1.14.14.1 | TGME49_315770 or TGME49_288210 | -
R04681__in: Estriol + NAD+ <=> 16alpha-Hydroxyestrone + NADH + H+ | NAD+ + Estriol <=> 16alpha-Hydroxyestrone + H+ + NADH | inside | 1.1.1.62 | TGME49_253960 | -
R04682__in: Estriol + NADP+ <=> 16alpha-Hydroxyestrone + NADPH + H+ | NADP+ + Estriol <=> 16alpha-Hydroxyestrone + H+ + NADPH | inside | 1.1.1.62 | TGME49_253960 | -
R02497__in: Dihydrotestosterone + NADP+ <=> Testosterone + NADPH + H+ | NADP+ + Dihydrotestosterone <=> Testosterone + H+ + NADPH | inside | 1.3.1.22 | TGME49_304480 | -
R02503__in: Testosterone + [Reduced NADPH---hemoprotein reductase] + Oxygen <=> 7alpha-Hydroxytestosterone + [Oxidized NADPH---hemoprotein reductase] + H2O | Testosterone + Oxygen + [Reduced NADPH---hemoprotein reductase] <=> H2O + [Oxidized NADPH---hemoprotein reductase] + 7alpha-Hydroxytestosterone | inside | 1.14.14.1 | TGME49_288210 or TGME49_315770 | -
R01842__in: Androstenedione + [Reduced NADPH---hemoprotein reductase] + Oxygen <=> 7alpha-Hydroxyandrost-4-ene-3,17-dione + [Oxidized NADPH---hemoprotein reductase] + H2O | Oxygen + Androstenedione + [Reduced NADPH---hemoprotein reductase] <=> H2O + [Oxidized NADPH---hemoprotein reductase] + 7alpha-Hydroxyandrost-4-ene-3,17-dione | inside | 1.14.14.1 | TGME49_315770 or TGME49_288210 | -
R03089__in: Estradiol-17beta + H+ + Oxygen + NADPH <=> Estriol + NADP+ + H2O | Oxygen + H+ + NADPH + Estradiol-17beta <=> H2O + NADP+ + Estriol | inside | 1.14.14.1 | TGME49_315770 or TGME49_288210 | -
R08945__in: 11beta,17beta-Dihydroxy-4-androsten-3-one + NAD+ <=> 11beta-Hydroxyandrost-4-ene-3,17-dione + NADH + H+ | 11beta,17beta-Dihydroxy-4-androsten-3-one + NAD+ <=> H+ + 11beta-Hydroxyandrost-4-ene-3,17-dione + NADH | inside | 1.1.1.62 | TGME49_253960 | -
R08980__in: 11beta,17beta-Dihydroxy-4-androsten-3-one + NADP+ <=> 11beta-Hydroxyandrost-4-ene-3,17-dione + NADPH + H+ | 11beta,17beta-Dihydroxy-4-androsten-3-one + NADP+ <=> H+ + 11beta-Hydroxyandrost-4-ene-3,17-dione + NADPH | inside | 1.1.1.62 | TGME49_253960 | -
R02208__in: 5alpha-Pregnane-3,20-dione + NADP+ <=> Progesterone + NADPH + H+ | 5alpha-Pregnane-3,20-dione + NADP+ <=> Progesterone + H+ + NADPH | inside | 1.3.1.22 | TGME49_304480 | -
R10242__in: 5alpha-Androstane-3,17-dione + NADP+ <=> Androstenedione + NADPH + H+ | 5alpha-Androstane-3,17-dione + NADP+ <=> H+ + Androstenedione + NADPH | inside | 1.3.1.22 | TGME49_304480 | -
R03088__in: Estradiol-17beta + H+ + Oxygen + NADH <=> 2-Hydroxyestradiol + NAD+ + H2O | Oxygen + H+ + NADH + Estradiol-17beta <=> H2O + NAD+ + 2-Hydroxyestradiol | inside | 1.14.14.1 | TGME49_288210 or TGME49_315770 | -
R03090__in: Estradiol-17beta + H+ + Oxygen + NADPH <=> 2-Hydroxyestradiol + NADP+ + H2O | Oxygen + H+ + NADPH + Estradiol-17beta <=> H2O + NADP+ + 2-Hydroxyestradiol | inside | 1.14.14.1 | TGME49_315770 or TGME49_288210 | -
R08954__in: 11-Deoxycorticosterone + NADPH + H+ <=> 5alpha-Dihydrodeoxycorticosterone + NADP+ | H+ + 11-Deoxycorticosterone + NADPH <=> 5alpha-Dihydrodeoxycorticosterone + NADP+ | inside | 1.3.1.22 | TGME49_304480 | -
R03408__in: Dehydroepiandrosterone + H+ + Oxygen + NADPH <=> 16alpha-Hydroxydehydroepiandrosterone + NADP+ + H2O | Oxygen + H+ + NADPH + Dehydroepiandrosterone <=> H2O + NADP+ + 16alpha-Hydroxydehydroepiandrosterone | inside | 1.14.14.1 | TGME49_288210 or TGME49_315770 | -